Propanoate metabolism in an organism or community that the file does not name
Subsystem of SRR9206387.asm1 (Gibbons-Lab/2021_microbiome_course_data), a genome-scale metabolic model of an organism or community that the file does not name. It holds 5 reactions and 5 genes.
The model file names no subsystems; reactions are grouped by the subsystem or pathway that their identifiers have in BiGG, VMH, KEGG or MetaCyc, so a group may be only a fragment of its pathway.

- ATP + CoA + Propionate (n-C3:0) => AMP + Propanoyl-CoA + Diphosphate in the cytosol. Acetyl-CoA synthase (propionate) (EC 6.2.1.17), encoded by k141_80_264.
- CoA + Propionyladenylate <=> AMP + Propanoyl-CoA in the cytosol. PACPT_1, encoded by k141_80_264.
- ATP + Bicarbonate + Propanoyl-CoA => ADP + H+ + (S)-Methylmalonyl-CoA + Phosphate in the cytosol. Propionyl-CoA carboxylase (EC 6.4.1.3), encoded by k141_26_259 or k141_35_71 or k141_72_72 or (k141_26_259 and k141_72_71).
- ATP + Propionate (n-C3:0) <=> Propionyladenylate + Diphosphate in the cytosol. APAT_1, encoded by k141_80_264.
- CoA + (S)-Methylmalonate semialdehyde + NAD+ => CO2 + NADH + Propanoyl-CoA in the cytosol. (S)-Methylmalonate semialdehyde:NAD+ oxidoreductase (CoA-propanoylating) (EC 1.2.1.27), no gene assigned.